One subsystem of AGORA2 Lactobacillus plantarum 16, a genome-scale metabolic model of Lactobacillus plantarum 16, version 2.01: 3 reactions and 2 genes.
Reactions are grouped by the subsystem they have in other AGORA2 strains.

reaction | equation | compartment | EC | gene rule | PMID
Chloramphenicol Microbiota nitroreduction | Chloramphenicol + proton + Nicotinamide adenine dinucleotide phosphate - reduced <-> Water + Nicotinamide adenine dinucleotide phosphate + Nitrosochloramphenicol | cytoplasm | - | 1327988.3.2407.peg or 1327988.3.60.peg | -
Clonazepam Microbiota nitroreduction | Clonazepam + 3 proton + 3 Nicotinamide adenine dinucleotide phosphate - reduced <-> 7-Aminoclonazepam + 2 Water + 3 Nicotinamide adenine dinucleotide phosphate | cytoplasm | - | 1327988.3.2407.peg or 1327988.3.60.peg | -
Nitrazepam Microbiota nitroreduction | 3 proton + 3 Nicotinamide adenine dinucleotide phosphate - reduced + Nitrazepam, Benzalin, Neozepam <-> 7-Amino Nitrozepam + 2 Water + 3 Nicotinamide adenine dinucleotide phosphate | cytoplasm | - | 1327988.3.2407.peg or 1327988.3.60.peg | -

Genes: 1327988.3.2407.peg, 1327988.3.60.peg

Subsystem: Drug metabolism